Transport, Outer Membrane Porin in an organism or community that the file does not name
Subsystem of lane122s000530_shovill (franciscozorrilla/soil_auxo), a genome-scale metabolic model of an organism or community that the file does not name. It holds 72 reactions and 1 gene.
The model file names no subsystems; reactions are grouped by the subsystem or pathway that their identifiers have in BiGG, VMH, KEGG or MetaCyc, so a group may be only a fragment of its pathway.

- N-Acetylmuramate [extracellular space] -> N-Acetylmuramate [periplasm]. N-acetylmuramate transport via diffusion (extracellular to periplasm), no gene assigned.
- Acetate [extracellular space] <-> Acetate [periplasm]. Acetate transport via diffusion (extracellular to periplasm), encoded by contig00004_138.
- Agmatine [extracellular space] <-> Agmatine [periplasm]. Agmatine transport via diffusion (extracellular to periplasm), no gene assigned.
- D-Alanyl-D-alanine [extracellular space] <-> D-Alanyl-D-alanine [periplasm]. D-alanyl-D-alanine (DalaDala) transport via diffusion (extracellular to periplasm), no gene assigned.
- L-Alanine [extracellular space] <-> L-Alanine [periplasm]. L-alanine transport via diffusion (extracellular to periplasm), no gene assigned.
- N-Acetyl-D-glucosamine(anhydrous)N-Acetylmuramic acid [extracellular space] <-> N-Acetyl-D-glucosamine(anhydrous)N-Acetylmuramic acid [periplasm]. GlcNAc-anhMurNAc transport via diffusion (extracellular to periplasm), no gene assigned.
- L-Arginine [extracellular space] <-> L-Arginine [periplasm]. L-arginine transport via diffusion (extracellular to periplasm), no gene assigned.
- L-Aspartate [extracellular space] <-> L-Aspartate [periplasm]. L-aspartate transport via diffusion (extracellular to periplasm), no gene assigned.
- Beta-Alanine [extracellular space] <-> Beta-Alanine [periplasm]. Beta-alanine transport via diffusion (extracellular to periplasm), no gene assigned.
- Butanesulfonate [extracellular space] <-> Butanesulfonate [periplasm]. Butanesulfonate transport via diffusion (extracellular to periplasm), encoded by contig00004_138.
- Butyrate (n-C4:0) [extracellular space] <-> Butyrate (n-C4:0) [periplasm]. Butyrate transport via diffusion (extracellular to periplasm), encoded by contig00004_138.
- Calcium [extracellular space] <-> Calcium [periplasm]. Calcium (Ca+2) transport via diffusion (extracellular to periplasm) (EC 3.6.3.8), encoded by contig00004_138.
- Cadmium [extracellular space] <-> Cadmium [periplasm]. Cadmium (Cd+2) transport via diffusion (extracellular to periplasm), encoded by contig00004_138.
- Chloride [extracellular space] <-> Chloride [periplasm]. Chloride (Cl-1) transport via diffusion (extracellular to periplasm), encoded by contig00004_138.
- CO2 [extracellular space] <-> CO2 [periplasm]. CO2 transport via diffusion (extracellular to periplasm), encoded by contig00004_138 (can also be spontaneous).
- Co2+ [extracellular space] <-> Co2+ [periplasm]. Cobalt (Co+2) transport via diffusion (extracellular to periplasm), encoded by contig00004_138.
- Copper [extracellular space] <-> Copper [periplasm]. Copper (Cu+2) transport via diffusion (extracellular to periplasm), encoded by contig00004_138.
- Cu+ [extracellular space] <-> Cu+ [periplasm]. Copper (Cu+1) transport via diffusion (extracellular to periplasm), encoded by contig00004_138.
- L-Cysteine [extracellular space] <-> L-Cysteine [periplasm]. L-cysteine transport via diffusion (extracellular to periplasm), no gene assigned.
- D-Serine [extracellular space] <-> D-Serine [periplasm]. D-serine transport via diffusion (extracellular to periplasm), no gene assigned.
- Ethanesulfonate [extracellular space] <-> Ethanesulfonate [periplasm]. Ethanesulfonate transport via diffusion (extracellular to periplasm), encoded by contig00004_138.
- Ethanol [extracellular space] <-> Ethanol [periplasm]. Ethanol transport via diffusion (extracellular to periplasm), encoded by contig00004_138.
- Fe2+ [extracellular space] <-> Fe2+ [periplasm]. Iron (II) transport via diffusion (extracellular to periplasm), encoded by contig00004_138.
- Iron (Fe3+) [extracellular space] <-> Iron (Fe3+) [periplasm]. Iron (III) transport via diffusion (extracellular to periplasm), encoded by contig00004_138.
- Formate [extracellular space] <-> Formate [periplasm]. Formate transport via diffusion (extracellular to periplasm), encoded by contig00004_138.
- D-Gluconate [extracellular space] <-> D-Gluconate [periplasm]. D-gluconate transport via diffusion (extracellular to periplasm), no gene assigned.
- L-Glutamate [extracellular space] <-> L-Glutamate [periplasm]. L-glutamate transport via diffusion (extracellular to periplasm), no gene assigned.
- Glycine betaine [extracellular space] <-> Glycine betaine [periplasm]. Glycine betaine transport via diffusion (extracellular to periplasm), no gene assigned.
- Glycerol [extracellular space] <-> Glycerol [periplasm]. Glycerol transport via diffusion (extracellular to periplasm), encoded by contig00004_138.
- H2O [extracellular space] <-> H2O [periplasm]. H2O transport via diffusion (extracellular to periplasm), encoded by contig00004_138 (can also be spontaneous).
- Hydrogen [extracellular space] <-> Hydrogen [periplasm]. Hydrogen transport via diffusion (extracellular to periplasm), encoded by contig00004_138.
- L-Histidine [extracellular space] <-> L-Histidine [periplasm]. L-histidine transport via diffusion (extracellular to periplasm), no gene assigned.
- H+ [extracellular space] <-> H+ [periplasm]. Proton transport via diffusion (extracellular to periplasm), encoded by contig00004_138.
- L-Isoleucine [extracellular space] <-> L-Isoleucine [periplasm]. L-isoleucine transport via diffusion (extracellular to periplasm), encoded by contig00004_138.
- Isethionic acid [extracellular space] <-> Isethionic acid [periplasm]. Isethionate transport via diffusion (extracellular to periplasm), encoded by contig00004_138.
- Potassium [extracellular space] <-> Potassium [periplasm]. Potassium transport via diffusion (extracellular to periplasm), encoded by contig00004_138.
- L-alanine-L-glutamate [extracellular space] <-> L-alanine-L-glutamate [periplasm]. L-alanyl-L-glutamate transport via diffusion (extracellular to periplasm), no gene assigned.
- L-Leucine [extracellular space] <-> L-Leucine [periplasm]. L-leucine transport via diffusion (extracellular to periplasm), encoded by contig00004_138.
- L-Lysine [extracellular space] <-> L-Lysine [periplasm]. L-lysine transport via diffusion (extracellular to periplasm), encoded by contig00004_138.
- Methanol [extracellular space] <-> Methanol [periplasm]. Methanol transport via diffusion (extracellular to periplasm), encoded by contig00004_138 (can also be spontaneous).
- D-Methionine [extracellular space] <-> D-Methionine [periplasm]. D-methionine transport via diffusion (extracellular to periplasm), no gene assigned.
- L-Methionine [extracellular space] <-> L-Methionine [periplasm]. L-methionine transport via diffusion (extracellular to periplasm), no gene assigned.
- Magnesium [extracellular space] <-> Magnesium [periplasm]. Magnesium (Mg+2) transport via diffusion (extracellular to periplasm), encoded by contig00004_138.
- S-Methyl-L-methionine [extracellular space] <-> S-Methyl-L-methionine [periplasm]. S-methyl-L-methionine transport via diffusion (extracellular to periplasm), no gene assigned.
- D-Mannitol [extracellular space] <-> D-Mannitol [periplasm]. Mannitol transport via diffusion (extracellular to periplasm), no gene assigned.
- Manganese [extracellular space] <-> Manganese [periplasm]. Manganese (Mn+2) transport via diffusion (extracellular to periplasm), encoded by contig00004_138.
- Molybdate [extracellular space] <-> Molybdate [periplasm]. Molybdate transport via diffusion (extracellular to periplasm), encoded by contig00004_138.
- Methanesulfonate [extracellular space] <-> Methanesulfonate [periplasm]. Methanesulfonate transport via diffusion (extracellular to periplasm), encoded by contig00004_138.
- Sodium [extracellular space] <-> Sodium [periplasm]. Sodium transport via diffusion (extracellular to periplasm), encoded by contig00004_138.
- Ammonium [extracellular space] <-> Ammonium [periplasm]. Ammonia transport via diffusion (extracellular to periplasm), encoded by contig00004_138 (can also be spontaneous).
- Nickel [extracellular space] <-> Nickel [periplasm]. Nickel transport via diffusion (extracellular to periplasm), encoded by contig00004_138.
- Nitrite [extracellular space] <-> Nitrite [periplasm]. Nitrite transport via diffusion (extracellular to periplasm), encoded by contig00004_138.
- Nitrate [extracellular space] <-> Nitrate [periplasm]. Nitrate transport via diffusion (extracellular to periplasm), encoded by contig00004_138.
- O2 [extracellular space] <-> O2 [periplasm]. Oxygen transport via diffusion (extracellular to periplasm), spontaneous (no gene).
- Ornithine [extracellular space] <-> Ornithine [periplasm]. Ornithine transport via diffusion (extracellular to periplasm), no gene assigned.
- L-Phenylalanine [extracellular space] <-> L-Phenylalanine [periplasm]. L-phenylalanine transport via diffusion (extracellular to periplasm), no gene assigned.
- Phosphate [extracellular space] <-> Phosphate [periplasm]. Phosphate transport via diffusion (extracellular to periplasm), encoded by contig00004_138.
- Propionate (n-C3:0) [extracellular space] <-> Propionate (n-C3:0) [periplasm]. Propionate transport via diffusion, encoded by contig00004_138.
- L-Prolinylglycine [extracellular space] <-> L-Prolinylglycine [periplasm]. L-Prolinylglycine transport via diffusion (extracellular to periplasm), no gene assigned.
- L-Proline [extracellular space] <-> L-Proline [periplasm]. L-proline transport via diffusion (extracellular to periplasm), no gene assigned.
- Pyruvate [extracellular space] <-> Pyruvate [periplasm]. Pyruvate transport via diffusion (extracellular to periplasm), encoded by contig00004_138.
- D-Ribose [extracellular space] <-> D-Ribose [periplasm]. Ribose transport via diffusion (extracellular to periplasm), no gene assigned.
- L-Serine [extracellular space] <-> L-Serine [periplasm]. L-serine transport via diffusion (extracellular to periplasm), no gene assigned.
- Sulfite [extracellular space] <-> Sulfite [periplasm]. Sulfite transport via diffusion (extracellular to periplasm), encoded by contig00004_138.
- Sulfate [extracellular space] <-> Sulfate [periplasm]. Sulfate transport via diffusion (extracellular to periplasm), encoded by contig00004_138.
- Sulfoacetate [extracellular space] <-> Sulfoacetate [periplasm]. Sulfoaceate transport via diffusion (extracellular to periplasm), encoded by contig00004_138.
- Taurine [extracellular space] <-> Taurine [periplasm]. Taurine transport via diffusion (extracellular to periplasm), encoded by contig00004_138.
- Thiamin [extracellular space] <-> Thiamin [periplasm]. Thiamine transport via diffusion (extracellular to periplasm), no gene assigned.
- L-Tryptophan [extracellular space] <-> L-Tryptophan [periplasm]. L-tryptophan transport via diffusion (extracellular to periplasm), no gene assigned.
- Thiosulfate [extracellular space] <-> Thiosulfate [periplasm]. Thiosulfate transport via diffusion (extracellular to periplasm), encoded by contig00004_138.
- L-Valine [extracellular space] <-> L-Valine [periplasm]. L-valine transport via diffusion (extracellular to periplasm), encoded by contig00004_138.
- Zinc [extracellular space] <-> Zinc [periplasm]. Zinc (Zn+2) transport via diffusion (extracellular to periplasm), encoded by contig00004_138.